Generated by homology with MetaCyc database (JunGeng/Microbiota-D3): UTP and CTP de novo biosynthesis
Organism: Fusobacterium mortiferum ATCC 9817
3 reactions and 3 genes.

reaction | equation | compartment | EC | gene rule | PMID
RXN-12002: UMP kinase | ATP + UMP => ADP + UDP | system | 2.7.4.22, 2.7.4.14 | pyrH [WP_005885959.1] | -
UDPKIN-RXN: UDP kinase | ATP + UDP => ADP + UTP | system | 2.7.4.6 | C4N19_RS02010 [WP_005885916.1] | -
CTPSYN-RXN: CTP synthetase;CTP synthase | ATP + L-glutamine + UTP + H2O => ADP + CTP + L-glutamate + 2 H+ + phosphate | system | 6.3.4.2 | C4N19_RS09560 [WP_005885472.1] | -

Genes: C4N19_RS09560, pyrH, C4N19_RS02010